One subsystem of Path2Models BMID000000140507, a genome-scale metabolic model of Listeria monocytogenes serotype 4b (strain F2365): 10 reactions and 7 genes.
The model assigns no subsystems; reactions are grouped by the KEGG pathway of their KEGG reaction, so a group may be only a fragment of its pathway. Arrows are two-way because the pipeline did not curate directions.

reaction | equation | compartment | EC | gene rule | PMID
Biotinyl-5'-AMP:apo-[carboxylase] ligase (AMP-forming) | H(+) + AMP + Holo-[carboxylase] <=> biotinyl-5'-AMP + Apo-[carboxylase] | intracellular | 6.3.4.10, 6.3.4.11, 6.3.4.15, 6.3.4.9 | LMOf2365_1933 | -
biotin:CoA ligase (AMP-forming) | H(+) + ATP + biotin <=> diphosphate(3-) + biotinyl-5'-AMP | intracellular | 6.2.1.11, 6.3.4.10, 6.3.4.11, 6.3.4.15, 6.3.4.9 | LMOf2365_1933 | -
3-hydroxyglutaryl-[acp]-methyl-ester:NADP+ oxidoreductase | H(+) + NADPH + 3-Ketoglutaryl-[acp] methyl ester <=> NADP(+) + 3-Hydroxyglutaryl-[acp] methyl ester | intracellular | 1.1.1.100 | LMOf2365_1413 or LMOf2365_1835 or LMOf2365_2806 | -
3-hydroxyglutaryl-[acp]-methyl-ester hydro-lyase | H2O + Enoylglutaryl-[acp] methyl ester <=> 3-Hydroxyglutaryl-[acp] methyl ester | intracellular | 4.2.1.59 | LMOf2365_2497 | -
glutaryl-[acp]-methyl-ester:NADP+ oxidoreductase | H(+) + NADPH + Enoylglutaryl-[acp] methyl ester <=> NADP(+) + Glutaryl-[acp] methyl ester | intracellular | 1.3.1.10 | LMOf2365_0990 | -
glutaryl-[acp]-methyl-ester:malonyl-[acyl-carrier protein] C-acyltransferase (decarboxylating) | CO(2) + holo-[acyl-carrier protein] + 3-Ketopimeloyl-[acp] methyl ester <=> carboxyacetyl-[acyl-carrier protein] + Glutaryl-[acp] methyl ester | intracellular | 2.3.1.179, 2.3.1.41 | LMOf2365_2234 | -
malonyl-[acyl-carrier protein]-methyl-ester:malonyl-[acyl-carrier protein] C-acyltransferase | CO(2) + holo-[acyl-carrier protein] + 3-Ketoglutaryl-[acp] methyl ester <=> carboxyacetyl-[acyl-carrier protein] + Malonyl-[acp] methyl ester | intracellular | 2.3.1.179, 2.3.1.41 | LMOf2365_2234 | -
3-hydroxypimeloyl-[acp]-methyl-ester:NADP+ oxidoreductase | H(+) + NADPH + 3-Ketopimeloyl-[acp] methyl ester <=> NADP(+) + 3-Hydroxypimeloyl-[acp] methyl ester | intracellular | 1.1.1.100 | LMOf2365_1413 or LMOf2365_1835 or LMOf2365_2806 | -
3-hydroxypimeloyl-[acp]-methyl-ester hydro-lyase | H2O + Enoylpimeloyl-[acp] methyl ester <=> 3-Hydroxypimeloyl-[acp] methyl ester | intracellular | 4.2.1.59 | LMOf2365_2497 | -
pimelyl-[acyl-carrier protein]-methyl-ester:NADP+ oxidoreductase | H(+) + NADPH + Enoylpimeloyl-[acp] methyl ester <=> Pimelyl-[acyl-carrier protein] methyl ester + NADP(+) | intracellular | 1.3.1.10 | LMOf2365_0990 | -

Subsystem: Biotin metabolism